The Consensus Genome-Scale Metabolic Model of Yeast (SysBioChalmers/MESBcourse): Fatty acid biosynthesis
Organism: an organism or community that the file does not name
35 reactions and 13 genes.

- acetyl-CoA + ATP + bicarbonate → ADP + H+ + malonyl-CoA + phosphate in the mitochondrion. acetyl-Coa carboxylase (EC 6.3.4.14, 6.4.1.2), encoded by COBRAProtein692. PMID 14761959.
- malonyl-CoA + ACP1 ⇌ carboxyacetyl-ACP + coenzyme A in the mitochondrion. malonyl-CoA-ACP transacylase (EC 2.3.1.39), encoded by COBRAProtein551 and COBRAProtein819. PMID 15387819.
- acetyl-ACP + carboxyacetyl-ACP + H+ → carbon dioxide + ACP1 + acetoacetyl-ACP in the mitochondrion. B-ketoacyl-ACP synthase (acetoacetyl-ACP) (EC 2.3.1.41), encoded by COBRAProtein269 and COBRAProtein551. PMID 8412701.
- H+ + NADPH + acetoacetyl-ACP → NADP(+) + 3-hydroxybutanoyl-ACP in the mitochondrion. 3-oxoacyl-ACP reductase (3-hydroxybutanoyl-ACP) (EC 1.1.1.100), encoded by COBRAProtein528. PMID 9388293.
- carboxyacetyl-ACP + H+ + butanoyl-ACP → carbon dioxide + ACP1 + 3-oxo-hexanoyl-ACP in the mitochondrion. B-ketoacyl-ACP synthase (3-oxo-hexanoyl-ACP) (EC 2.3.1.41), encoded by COBRAProtein269 and COBRAProtein551. PMID 8412701.
- H+ + NADPH + 3-oxo-hexanoyl-ACP → NADP(+) + 3-hydroxyhexanoyl-ACP in the mitochondrion. 3-oxoacyl-ACP reductase (3-hydroxyhexanoyl-ACP) (EC 1.1.1.100), encoded by COBRAProtein528. PMID 9388293.
- carboxyacetyl-ACP + H+ + hexanoyl-ACP → carbon dioxide + ACP1 + 3-oxo-octanoyl-ACP in the mitochondrion. B-ketoacyl-ACP synthase (3-oxo-octanoyl-ACP) (EC 2.3.1.41), encoded by COBRAProtein269 and COBRAProtein551. PMID 8412701.
- H+ + NADPH + 3-oxo-octanoyl-ACP → NADP(+) + 3-hydroxyoctanoyl-ACP in the mitochondrion. 3-oxoacyl-ACP reductase (3-hydroxyoctanoyl-ACP) (EC 1.1.1.100), encoded by COBRAProtein528. PMID 9388293.
- acetyl-CoA + ATP + bicarbonate → ADP + H+ + malonyl-CoA + phosphate in the cytoplasm. acetyl-CoA carboxylase, reaction (EC 6.3.4.14), encoded by COBRAProtein142 and COBRAProtein752.
- acetyl-CoA + 21 H+ + 7 malonyl-CoA + 14 NADPH → 7 carbon dioxide + 7 coenzyme A + 7 H2O + 14 NADP(+) + palmitoyl-CoA in the cytoplasm. fatty-acyl-CoA synthase (n-C16:0CoA) (EC 2.3.1.86), encoded by COBRAProtein548 and COBRAProtein870. PMID 22345606.
- acetyl-CoA + 24 H+ + 8 malonyl-CoA + 16 NADPH → 8 carbon dioxide + 8 coenzyme A + 8 H2O + 16 NADP(+) + stearoyl-CoA in the cytoplasm. fatty-acyl-CoA synthase (n-C18:0CoA) (EC 2.3.1.86), encoded by COBRAProtein548 and COBRAProtein870. PMID 22345606.
- ATP + coenzyme A + decanoate ⇌ AMP + decanoyl-CoA + diphosphate in the peroxisome. fatty-acid--CoA ligase (decanoate) (EC 6.2.1.3), encoded by COBRAProtein256.
- ATP + coenzyme A + laurate ⇌ AMP + diphosphate + lauroyl-CoA in the peroxisome. fatty-acid--CoA ligase (dodecanoate) (EC 6.2.1.3), encoded by COBRAProtein256.
- ATP + coenzyme A + palmitate ⇌ AMP + diphosphate + palmitoyl-CoA in the peroxisome. fatty-acid--CoA ligase (hexadecanoate) (EC 6.2.1.3), encoded by COBRAProtein256.
- ATP + coenzyme A + octanoate ⇌ AMP + diphosphate + octanoyl-CoA in the peroxisome. fatty-acid--CoA ligase (octanoate) (EC 6.2.1.3), encoded by COBRAProtein256.
- ATP + coenzyme A + myristate ⇌ AMP + diphosphate + myristoyl-CoA in the peroxisome. fatty-acid--CoA ligase (tetradecanoate) (EC 6.2.1.3), encoded by COBRAProtein256.
- coenzyme A + ATP + laurate ⇌ lauroyl-CoA + AMP + diphosphate in the endoplasmic reticulum membrane. fatty-acid--CoA ligase (dodecanoate), ER membrane (EC 6.2.1.3), encoded by COBRAProtein829. PMID 22345606.
- coenzyme A + ATP + myristate ⇌ myristoyl-CoA + AMP + diphosphate in the endoplasmic reticulum membrane. fatty-acid--CoA ligase (tetradecanoate), ER membrane (EC 6.2.1.3), encoded by COBRAProtein698 or COBRAProtein829. PMID 22345606.
- coenzyme A + ATP + palmitate ⇌ palmitoyl-CoA + AMP + diphosphate in the endoplasmic reticulum membrane. fatty-acid--CoA ligase (hexadecanoate), ER membrane (EC 6.2.1.3), encoded by COBRAProtein698 or COBRAProtein829. PMID 22345606.
- coenzyme A + ATP + palmitoleate ⇌ palmitoleoyl-CoA(4-) + AMP + diphosphate in the endoplasmic reticulum membrane. fatty-acid--CoA ligase (hexadecenoate), ER membrane (EC 6.2.1.3), encoded by COBRAProtein698 or COBRAProtein829. PMID 22345606.
- coenzyme A + ATP + stearate ⇌ stearoyl-CoA + AMP + diphosphate in the endoplasmic reticulum membrane. fatty-acid--CoA ligase (octadecanoate), ER membrane (EC 6.2.1.3), encoded by COBRAProtein698 or COBRAProtein829. PMID 22345606.
- coenzyme A + ATP + oleate ⇌ oleoyl-CoA + AMP + diphosphate in the endoplasmic reticulum membrane. fatty-acid--CoA ligase (octadecenoate), ER membrane (EC 6.2.1.3), encoded by COBRAProtein698 or COBRAProtein829. PMID 22345606.
- coenzyme A + ATP + laurate ⇌ diphosphate + AMP + lauroyl-CoA in the lipid particle. fatty-acid--CoA ligase (dodecanoate), lipid particle (EC 6.2.1.3), encoded by COBRAProtein829. PMID 22345606.
- coenzyme A + ATP + myristate ⇌ diphosphate + AMP + myristoyl-CoA in the lipid particle. fatty-acid--CoA ligase (tetradecanoate), lipid particle (EC 6.2.1.3), encoded by COBRAProtein698 or COBRAProtein829. PMID 22345606.
- coenzyme A + ATP + palmitate ⇌ diphosphate + AMP + palmitoyl-CoA in the lipid particle. fatty-acid--CoA ligase (hexadecanoate), lipid particle (EC 6.2.1.3), encoded by COBRAProtein698 or COBRAProtein829. PMID 22345606.
- coenzyme A + ATP + palmitoleate ⇌ diphosphate + AMP + palmitoleoyl-CoA(4-) in the lipid particle. fatty-acid--CoA ligase (hexadecenoate), lipid particle (EC 6.2.1.3), encoded by COBRAProtein698 or COBRAProtein829. PMID 22345606.
- coenzyme A + ATP + stearate ⇌ diphosphate + AMP + stearoyl-CoA in the lipid particle. fatty-acid--CoA ligase (octadecanoate), lipid particle (EC 6.2.1.3), encoded by COBRAProtein698 or COBRAProtein829. PMID 22345606.
- coenzyme A + ATP + oleate ⇌ diphosphate + AMP + oleoyl-CoA in the lipid particle. fatty-acid--CoA ligase (octadecenoate), lipid particle (EC 6.2.1.3), encoded by COBRAProtein698 or COBRAProtein829. PMID 22345606.
- ATP + coenzyme A + palmitoleate ⇌ AMP + diphosphate + palmitoleoyl-CoA(4-) in the peroxisome. fatty-acid--CoA ligase (hexadecenoate), peroxisome (EC 6.2.1.3), encoded by COBRAProtein256. PMID 22345606.
- ATP + coenzyme A + stearate ⇌ AMP + diphosphate + stearoyl-CoA in the peroxisome. fatty-acid--CoA ligase (octadecanoate), peroxisome (EC 6.2.1.3), encoded by COBRAProtein256. PMID 22345606.
- ATP + coenzyme A + oleate ⇌ AMP + diphosphate + oleoyl-CoA in the peroxisome. fatty-acid--CoA ligase (octadecenoate), peroxisome (EC 6.2.1.3), encoded by COBRAProtein256. PMID 22345606.
- ATP + coenzyme A + arachidate ⇌ AMP + diphosphate + icosanoyl-CoA in the cell envelope. fatty-acid--CoA ligase (arachidate), cell envelope (EC 6.2.1.3), encoded by COBRAProtein431. PMID 22345606.
- ATP + coenzyme A + behenate ⇌ AMP + diphosphate + docosanoyl-CoA in the cell envelope. fatty-acid--CoA ligase (behenate), cell envelope (EC 6.2.1.3), encoded by COBRAProtein431. PMID 22345606.
- ATP + coenzyme A + lignoceric acid ⇌ AMP + diphosphate + tetracosanoyl-CoA in the cell envelope. fatty-acid--CoA ligase (lignoceric acid), cell envelope (EC 6.2.1.3), encoded by COBRAProtein431. PMID 22345606.
- ATP + coenzyme A + cerotic acid ⇌ AMP + diphosphate + hexacosanoyl-CoA in the cell envelope. fatty-acid--CoA ligase (cerotic acid), cell envelope (EC 6.2.1.3), encoded by COBRAProtein431. PMID 22345606.

Genes: COBRAProtein692, COBRAProtein142, COBRAProtein752, COBRAProtein256, COBRAProtein551, COBRAProtein819, COBRAProtein548, COBRAProtein870, COBRAProtein269, COBRAProtein528, COBRAProtein829, COBRAProtein698, COBRAProtein431